# De Novo Triacylglycerol Biosynthesis TG(18:0/18:1(9Z)/18:4(6Z,9Z,12Z,15Z)) (SMP0096053, PW097076)

Organism: Drosophila melanogaster
Category: Metabolic

## Summary
A triglyceride (TG, triacylglycerol, TAG, or triacylglyceride) is an ester derived from glycerol and three fatty acids. Triglycerides are the main constituents of body fat in humans and other animals, as well as vegetable fat (Wikipedia). De novo biosynthesis of triglycerides is also known as the phosphatidic acid pathway. All membrane-localized enzymes are coloured dark green in the image. First, dihydroxyacetone phosphate (or glycerone phosphate) from glycolysis is used by the cytoplasmic enzyme glycerol-3-phosphate dehydrogenase [NAD(+)] to synthesize sn-glycerol 3-phosphate. Second, the mitochondrial outer membrane enzyme glycerol-3-phosphate acyltransferase esterifies an acyl-group to the sn-1 position of sn-glycerol 3-phosphate to form 1-acyl-sn-glycerol 3-phosphate (lysophosphatidic acid or LPA). The next three steps are localized to the endoplasmic reticulum membrane. The enzyme 1-acyl-sn-glycerol-3-phosphate acyltransferase converts LPA into phosphatidic acid (1,2-diacyl-sn-glycerol 3-phosphate) by esterifying an acyl-group to the sn-2 position of the glycerol backbone. Next, phosphatidate phosphatase catalyzes the conversion of phosphatidic acid into diacylglycerol. Last, the enzyme diacylglycerol O-acyltransferase synthesizes triacylglycerol from diacylglycerol and a fatty acyl-CoA.

## Proteins
Putative phosphatidate phosphatase (wun, Q9V576); BcDNA.GH07066 (mino, Q9Y137); O-acyltransferase (CG8112, Q8MYW9); 1-acyl-sn-glycerol-3-phosphate acyltransferase (Agpat1, Q9VYJ4); Glycerol-3-phosphate dehydrogenase [NAD(+)], cytoplasmic (Gpdh, Q9VML0)

## Metabolites
Coenzyme A; DG(18:0/18:1(9Z)/0:0); Dihydroxyacetone phosphate; Glycerol 3-phosphate; Hydrogen Ion; LPA(18:0/0:0); NAD; NADH; Oleoyl-CoA; PA(18:0/18:1(9Z)); Phosphate; Stearidonoyl-CoA; Stearoyl-CoA; TG(18:0/18:1(9Z)/18:4(6Z,9Z,12Z,15Z)); Water

## Reactions
1. NADH + Dihydroxyacetone phosphate + Hydrogen Ion => NAD + Glycerol 3-phosphate; enzyme: Glycerol-3-phosphate dehydrogenase [NAD(+)], cytoplasmic (Gpdh)
2. Stearoyl-CoA + Glycerol 3-phosphate => Coenzyme A + LPA(18:0/0:0); enzyme: BcDNA.GH07066 (mino)
3. Transport: LPA(18:0/0:0) [Mitochondrial Outer Membrane] => LPA(18:0/0:0) [Endoplasmic Reticulum Membrane]
4. LPA(18:0/0:0) + Oleoyl-CoA => Coenzyme A + PA(18:0/18:1(9Z)); enzyme: 1-acyl-sn-glycerol-3-phosphate acyltransferase (Agpat1)
5. Water + PA(18:0/18:1(9Z)) => DG(18:0/18:1(9Z)/0:0) + Phosphate; enzyme: Phosphatidate phosphatase (wun)
6. DG(18:0/18:1(9Z)/0:0) + Stearidonoyl-CoA => Coenzyme A + TG(18:0/18:1(9Z)/18:4(6Z,9Z,12Z,15Z)); enzyme: O-acyltransferase (CG8112)

## Linked pathways
Glycolysis via Dihydroxyacetone phosphate